A KEGG organism pathway
Organism: Nitrospina watsonii (Prokaryotes > Bacteria > Nitrospinota > Nitrospina) (part 2 of 2)
Projected from a reference pathway through KEGG orthologs, so not all of it need apply to this organism.

Further reactions:
2-Methoxy-6-all-trans-polyprenyl-1,4-benzoquinol <=> 5-Methoxy-2-methyl-3-(all-trans-polyprenyl)benzene-1,4-diol. S-Adenosyl-L-methionine + 2-Methoxy-6-all-trans-polyprenyl-1,4-benzoquinol <=> S-Adenosyl-L-homocysteine + 5-Methoxy-2-methyl-3-(all-trans-polyprenyl)benzene-1,4-diol (R09737, EC 2.1.1.201). Catalysed by demethylmenaquinone methyltransferase / 2-methoxy-6-polyprenyl-1,4-benzoquinol methylase: ubiE.
3,4-Dihydroxy-L-phenylalanine <=> 4,5-seco-Dopa. 3,4-Dihydroxy-L-phenylalanine + Oxygen <=> 4,5-seco-Dopa (R08836, EC 1.13.11.-). Catalysed by 4,5-DOPA dioxygenase extradiol: ygiD (NSPWAT_0717).
D-Fructose 6-phosphate <=> D-Mannose 6-phosphate. D-Mannose 6-phosphate <=> D-Fructose 6-phosphate (R00772, EC 5.3.1.8). Catalysed by mannose-1-phosphate guanylyltransferase / mannose-6-phosphate isomerase: cpsB (NSPWAT_0202).
D-Mannose 6-phosphate <=> D-Mannose 1-phosphate (R01818, EC 5.4.2.8). Catalysed by phosphomannomutase: cpsG (NSPWAT_0203); phosphomannomutase / phosphoglucomutase: algC (NSPWAT_0367).
D-Mannose 1-phosphate <=> GDP-mannose. GTP + D-Mannose 1-phosphate <=> Diphosphate + GDP-mannose (R00885, EC 2.7.7.13). Catalysed by mannose-1-phosphate guanylyltransferase / mannose-6-phosphate isomerase: cpsB.
Uroporphyrinogen III <=> Precorrin 2. 2 S-Adenosyl-L-methionine + Uroporphyrinogen III <=> 2 S-Adenosyl-L-homocysteine + Precorrin 2 (R03194, EC 2.1.1.107). Catalysed by uroporphyrinogen III methyltransferase / synthase: NSPWAT_0388.
Anthraniloyl-CoA <=> 2-Methylquinolin-4-ol. Anthraniloyl-CoA + 2 Malonyl-CoA <=> 2-Methylquinolin-4-ol + 3 CO2 + 3 CoA (R12049, EC 2.3.1.-). Catalysed by acyl carrier protein: acpP (NSPWAT_1399).
Indoleglycerol phosphate <=> Indole. Indoleglycerol phosphate <=> Indole + D-Glyceraldehyde 3-phosphate (R02340, EC 4.2.1.20). Catalysed by tryptophan synthase alpha chain: trpA; tryptophan synthase beta chain: trpB.
L-Methionine <=> S-Adenosyl-L-methionine. Orthophosphate + Diphosphate + S-Adenosyl-L-methionine <=> ATP + L-Methionine + H2O (R00177, EC 2.5.1.6). Catalysed by S-adenosylmethionine synthetase: metK (NSPWAT_1619).
Prephenate <=> Phenylpyruvate. Prephenate <=> Phenylpyruvate + H2O + CO2 (R01373, EC 4.2.1.51). Catalysed by chorismate mutase / prephenate dehydratase: pheA.
Phenylpyruvate <=> L-Phenylalanine. L-Phenylalanine + 2-Oxoglutarate <=> Phenylpyruvate + L-Glutamate (R00694, EC 2.6.1.1). Catalysed by aspartate aminotransferase: aspC (NSPWAT_2842); aspartate aminotransferase: yhdR (NSPWAT_0361).
Fe-coproporphyrin III <=> Heme. Fe-coproporphyrin III + 2 S-Adenosyl-L-methionine <=> Heme + 2 CO2 + 2 5'-Deoxyadenosine + 2 L-Methionine (R12002, EC 1.3.98.6). Catalysed by AdoMet-dependent heme synthase: NSPWAT_1879.
L-Arogenate <=> L-Phenylalanine. L-Arogenate <=> L-Phenylalanine + H2O + CO2 (R00691, EC 4.2.1.51). Catalysed by chorismate mutase / prephenate dehydratase: pheA.
trans,trans-Farnesyl diphosphate <=> di-trans,poly-cis-Undecaprenyl diphosphate. trans,trans-Farnesyl diphosphate + 8 Isopentenyl diphosphate <=> di-trans,poly-cis-Undecaprenyl diphosphate + 8 Diphosphate (R06447, EC 2.5.1.31). Catalysed by undecaprenyl diphosphate synthase: ispU (NSPWAT_0085).
Acyl-carrier protein + Malonyl-CoA <=> Malonyl-[acyl-carrier protein]. Malonyl-CoA + Acyl-carrier protein <=> CoA + Malonyl-[acyl-carrier protein] (R01626, EC 2.3.1.39). Catalysed by [acyl-carrier-protein] S-malonyltransferase: fabD (NSPWAT_1397).
Acetyl-CoA <=> Malonyl-CoA. ATP + Acetyl-CoA + HCO3- <=> ADP + Orthophosphate + Malonyl-CoA (R00742, EC 6.4.1.2). Catalysed by acetyl-CoA carboxylase carboxyl transferase subunit alpha: accA (NSPWAT_0947); acetyl-CoA carboxylase carboxyl transferase subunit beta: accD (NSPWAT_1283).
Acetate <=> Acetyl-CoA. ATP + Acetate + CoA <=> AMP + Diphosphate + Acetyl-CoA (R00235, EC 6.2.1.1). Catalysed by acetyl-CoA synthetase: acsA (NSPWAT_1385).
Malonyl-CoA <=> Dodecanoyl-[acyl-carrier protein]. Malonyl-CoA + Acetyl-CoA <=> Dodecanoyl-[acyl-carrier protein] (R11671). Catalysed by 3-oxoacyl-[acyl-carrier protein] reductase: fabG (NSPWAT_0070), fabG (NSPWAT_1398); [acyl-carrier-protein] S-malonyltransferase: fabD.
L-Aspartate <=> Oxaloacetate. L-Aspartate + 2-Oxoglutarate <=> Oxaloacetate + L-Glutamate (R00355, EC 2.6.1.1). Catalysed by aspartate aminotransferase: aspC; aspartate aminotransferase: yhdR.
Oxaloacetate <=> Phosphoenolpyruvate. ATP + Oxaloacetate <=> ADP + Phosphoenolpyruvate + CO2 (R00341, EC 4.1.1.49). Catalysed by phosphoenolpyruvate carboxykinase (ATP): pckA (NSPWAT_0391).
Pyruvate <=> Phosphoenolpyruvate. ATP + Pyruvate <=> ADP + Phosphoenolpyruvate (R00200, EC 2.7.1.40). Catalysed by pyruvate kinase: pyk (NSPWAT_0448).
Pyruvate <=> Acetyl-CoA. Pyruvate + CoA + NAD+ <=> Acetyl-CoA + CO2 + NADH + H+ (R00209, EC 1.2.1.104). Catalysed by pyruvate dehydrogenase E1 component: aceE (NSPWAT_0729); dihydrolipoyl dehydrogenase: lpd, lpdA; pyruvate dehydrogenase E2 component (dihydrolipoyllysine-residue acetyltransferase): aceF (NSPWAT_0728).
Pyruvate <=> Acetyl-CoA. 2 Reduced ferredoxin + Acetyl-CoA + CO2 + 2 H+ <=> 2 Oxidized ferredoxin + Pyruvate + CoA (R01196, EC 1.2.7.1). Catalysed by pyruvate ferredoxin oxidoreductase alpha subunit: porA (NSPWAT_0455), NSPWAT_1174; pyruvate ferredoxin oxidoreductase beta subunit: porB (NSPWAT_0456), forB (NSPWAT_1173); pyruvate ferredoxin oxidoreductase delta subunit: NSPWAT_0458; pyruvate ferredoxin oxidoreductase gamma subunit: porC (NSPWAT_0457), NSPWAT_1172.
4-Coumarate <=> 4-Hydroxystyrene. 4-Coumarate <=> 4-Hydroxystyrene + CO2 (R02952, EC 4.1.1.102). Catalysed by flavin prenyltransferase: ubiX.
L-Tyrosine <=> 3-(4-Hydroxyphenyl)pyruvate. L-Tyrosine + 2-Oxoglutarate <=> 3-(4-Hydroxyphenyl)pyruvate + L-Glutamate (R00734, EC 2.6.1.1). Catalysed by aspartate aminotransferase: aspC; aspartate aminotransferase: yhdR.
Chorismate <=> 3-[(1-Carboxyvinyl)oxy]benzoate. Chorismate <=> 3-[(1-Carboxyvinyl)oxy]benzoate + H2O (R10666, EC 4.2.1.151). Catalysed by chorismate dehydratase: mqnA (NSPWAT_2742).
3-[(1-Carboxyvinyl)oxy]benzoate <=> 6-Amino-6-deoxyfutalosine. S-Adenosyl-L-methionine + 3-[(1-Carboxyvinyl)oxy]benzoate + H2O <=> 6-Amino-6-deoxyfutalosine + L-Methionine + HCO3- (R10667, EC 2.5.1.120). Catalysed by aminodeoxyfutalosine synthase: mqnE (NSPWAT_1821).
Dehypoxanthine futalosine <=> Cyclic dehypoxanthine futalosine. Dehypoxanthine futalosine + S-Adenosyl-L-methionine <=> Cyclic dehypoxanthine futalosine + 5'-Deoxyadenosine + L-Methionine (R08588, EC 1.21.98.1). Catalysed by cyclic dehypoxanthinyl futalosine synthase: mqnC (NSPWAT_0384).
2-Oxoglutarate <=> Succinyl-CoA. 2-Oxoglutarate + CoA + NAD+ <=> Succinyl-CoA + CO2 + NADH + H+ (R08549, EC 1.2.1.105). Catalysed by dihydrolipoyl dehydrogenase: lpd, lpdA.
L-Glutamate <=> 2-Oxoglutarate. 2 L-Glutamate + NADP+ <=> L-Glutamine + 2-Oxoglutarate + NADPH + H+ (R00114, EC 1.4.1.13). Catalysed by glutamate synthase (NADPH) large chain: gltB (NSPWAT_1793); glutamate synthase (NADPH) small chain: gltD (NSPWAT_1792).
L-Glutamate <=> L-Glutamyl 5-phosphate. ATP + L-Glutamate <=> ADP + L-Glutamyl 5-phosphate (R00239, EC 2.7.2.11). Catalysed by glutamate 5-kinase: proB (NSPWAT_0906).
L-Glutamate <=> N-Acetyl-L-glutamate. Acetyl-CoA + L-Glutamate <=> CoA + N-Acetyl-L-glutamate (R00259, EC 2.3.1.1). Catalysed by glutamate N-acetyltransferase / amino-acid N-acetyltransferase: argJ (NSPWAT_2826).
N-Acetyl-L-glutamate <=> N-Acetyl-L-glutamate 5-phosphate. ATP + N-Acetyl-L-glutamate <=> ADP + N-Acetyl-L-glutamate 5-phosphate (R02649, EC 2.7.2.8). Catalysed by acetylglutamate kinase: argB (NSPWAT_1923).
Uroporphyrinogen I <=> Coproporphyrinogen I. Uroporphyrinogen I <=> Coproporphyrinogen I + 4 CO2 (R04972, EC 4.1.1.37). Catalysed by uroporphyrinogen decarboxylase: hemE.
3-Phospho-D-glycerate <=> 3-Phospho-D-glyceroyl phosphate. ATP + 3-Phospho-D-glycerate <=> ADP + 3-Phospho-D-glyceroyl phosphate (R01512, EC 2.7.2.3). Catalysed by phosphoglycerate kinase: NSPWAT_1535.
3-Phospho-D-glycerate <=> 3-Phosphonooxypyruvate. 3-Phospho-D-glycerate + NAD+ <=> 3-Phosphonooxypyruvate + NADH + H+ (R01513, EC 1.1.1.95). Catalysed by D-3-phosphoglycerate dehydrogenase / 2-oxoglutarate reductase: serA (NSPWAT_2226).
L-Serine <=> O-Phospho-L-serine. O-Phospho-L-serine + H2O <=> L-Serine + Orthophosphate (R00582, EC 3.1.3.3). Catalysed by phosphoserine / homoserine phosphotransferase: thrH.
2-(2'-Methylthio)ethylmalic acid <=> 3-(2'-Methylthio)ethylmalic acid (R08620, EC 4.2.1.170). Catalysed by 3-isopropylmalate/(R)-2-methylmalate dehydratase large subunit: leuC.
2-Oxo-5-methylthiopentanoic acid <=> Homomethionine. 2-Oxo-5-methylthiopentanoic acid + L-Amino acid <=> Homomethionine + 2-Oxo acid (R08622, EC 2.6.1.-). Catalysed by branched-chain amino acid aminotransferase: ilvE, NSPWAT_1466.
2-Phospho-D-glycerate <=> Phosphoenolpyruvate. 2-Phospho-D-glycerate <=> Phosphoenolpyruvate + H2O (R00658, EC 4.2.1.11). Catalysed by enolase 1/2/3: eno (NSPWAT_1354).
2-Phospho-D-glycerate <=> 3-Phospho-D-glycerate (R01518, EC 5.4.2.11). Catalysed by 2,3-bisphosphoglycerate-dependent phosphoglycerate mutase: gpmA (NSPWAT_0059).
Ammonia <=> L-Glutamine. L-Glutamine + H2O <=> L-Glutamate + Ammonia (R00256, EC 3.5.1.2, 6.3.5.5). Catalysed by carbamoyl-phosphate synthase large subunit: carB; carbamoyl-phosphate synthase small subunit: carA; phosphoribosylformylglycinamidine synthase subunit PurQ / glutaminase: purQ (NSPWAT_0494).
L-Proline <=> (S)-1-Pyrroline-5-carboxylate. L-Proline + NAD+ <=> (S)-1-Pyrroline-5-carboxylate + NADH + H+ (R01248, EC 1.5.1.2). Catalysed by pyrroline-5-carboxylate reductase: proC (NSPWAT_0868).
L-Proline <=> (S)-1-Pyrroline-5-carboxylate. L-Proline + NADP+ <=> (S)-1-Pyrroline-5-carboxylate + NADPH + H+ (R01251, EC 1.5.1.2). Catalysed by pyrroline-5-carboxylate reductase: proC.
CDP-diacylglycerol <=> Phosphatidylserine. CDP-diacylglycerol + L-Serine <=> CMP + Phosphatidylserine (R01800, EC 2.7.8.8). Catalysed by CDP-diacylglycerol---serine O-phosphatidyltransferase: NSPWAT_1284.
Phosphatidylserine <=> Phosphatidylethanolamine. Phosphatidylserine <=> Phosphatidylethanolamine + CO2 (R02055, EC 4.1.1.65). Catalysed by phosphatidylserine decarboxylase: psd (NSPWAT_1285).
ADP <=> ATP. ATP + NDP <=> ADP + Nucleoside triphosphate (R00331, EC 2.7.4.6). Catalysed by nucleoside-diphosphate kinase: ndk (NSPWAT_1170).
L-Ornithine <=> L-Glutamate 5-semialdehyde. L-Ornithine + 2-Oxoglutarate <=> L-Glutamate 5-semialdehyde + L-Glutamate (R00667, EC 2.6.1.13). Catalysed by ornithine--oxo-acid transaminase: rocD (NSPWAT_1280).
L-Glutamate 5-semialdehyde <=> L-Glutamyl 5-phosphate. L-Glutamate 5-semialdehyde + Orthophosphate + NADP+ <=> L-Glutamyl 5-phosphate + NADPH + H+ (R03313, EC 1.2.1.41). Catalysed by glutamate-5-semialdehyde dehydrogenase: proA (NSPWAT_1334).
N-Acetyl-L-glutamate 5-semialdehyde <=> N-Acetyl-L-glutamate 5-phosphate. N-Acetyl-L-glutamate 5-semialdehyde + Orthophosphate + NADP+ <=> N-Acetyl-L-glutamate 5-phosphate + NADPH + H+ (R03443, EC 1.2.1.38). Catalysed by N-acetyl-gamma-glutamyl-phosphate reductase: argC (NSPWAT_2827).
sn-Glycerol 3-phosphate <=> Glycerone phosphate. sn-Glycerol 3-phosphate + NAD+ <=> Glycerone phosphate + NADH + H+ (R00842, EC 1.1.1.94). Catalysed by glycerol-3-phosphate dehydrogenase (NAD(P)+): gpsA (NSPWAT_1521).
sn-Glycerol 3-phosphate <=> Glycerone phosphate. sn-Glycerol 3-phosphate + NADP+ <=> Glycerone phosphate + NADPH + H+ (R00844, EC 1.1.1.94). Catalysed by glycerol-3-phosphate dehydrogenase (NAD(P)+): gpsA.
sn-Glycerol 3-phosphate <=> 1-Acyl-sn-glycerol 3-phosphate. Acyl phosphate + sn-Glycerol 3-phosphate <=> 1-Acyl-sn-glycerol 3-phosphate + Orthophosphate (R12241, EC 2.3.1.275). Catalysed by acyl phosphate:glycerol-3-phosphate acyltransferase: plsY (NSPWAT_2102).
D-Ribulose 5-phosphate <=> D-Xylulose 5-phosphate (R01529, EC 5.1.3.1). Catalysed by ribulose-phosphate 3-epimerase: rpe (NSPWAT_1851).
2-Polyprenyl-6-methoxy-1,4-benzoquinone <=> 2-Polyprenyl-3-methyl-6-methoxy-1,4-benzoquinone. 2-Polyprenyl-6-methoxy-1,4-benzoquinone + S-Adenosyl-L-methionine <=> 2-Polyprenyl-3-methyl-6-methoxy-1,4-benzoquinone + S-Adenosyl-L-homocysteine (R08774). Catalysed by demethylmenaquinone methyltransferase / 2-methoxy-6-polyprenyl-1,4-benzoquinol methylase: ubiE.
D-Fructose 6-phosphate <=> D-Fructose 1,6-bisphosphate. ATP + D-Fructose 6-phosphate <=> ADP + D-Fructose 1,6-bisphosphate (R00756, EC 2.7.1.11). Catalysed by ATP-dependent phosphofructokinase / diphosphate-dependent phosphofructokinase: pfkA (NSPWAT_2773).
D-Fructose 1,6-bisphosphate <=> Glycerone phosphate + D-Glyceraldehyde 3-phosphate (R01068, EC 4.1.2.13). Catalysed by fructose-bisphosphate aldolase, class II: NSPWAT_1584.
D-Glyceraldehyde 3-phosphate <=> Glycerone phosphate (R01015, EC 5.3.1.1). Catalysed by triosephosphate isomerase (TIM): tpiA (NSPWAT_1552).
D-Glyceraldehyde 3-phosphate <=> 3-Phospho-D-glyceroyl phosphate. D-Glyceraldehyde 3-phosphate + Orthophosphate + NAD+ <=> 3-Phospho-D-glyceroyl phosphate + NADH + H+ (R01061, EC 1.2.1.12). Catalysed by glyceraldehyde 3-phosphate dehydrogenase (phosphorylating): gapA (NSPWAT_1553).
D-Glyceraldehyde 3-phosphate + D-Fructose 6-phosphate <=> D-Erythrose 4-phosphate + D-Xylulose 5-phosphate. D-Fructose 6-phosphate + D-Glyceraldehyde 3-phosphate <=> D-Erythrose 4-phosphate + D-Xylulose 5-phosphate (R01067, EC 2.2.1.1). Catalysed by transketolase: NSPWAT_1473, NSPWAT_1474.
D-Glyceraldehyde 3-phosphate + Sedoheptulose 7-phosphate <=> D-Xylulose 5-phosphate + D-Ribose 5-phosphate. Sedoheptulose 7-phosphate + D-Glyceraldehyde 3-phosphate <=> D-Ribose 5-phosphate + D-Xylulose 5-phosphate (R01641, EC 2.2.1.1). Catalysed by transketolase: NSPWAT_1473, NSPWAT_1474.
D-Ribose 5-phosphate <=> 5-Phospho-alpha-D-ribose 1-diphosphate. ATP + D-Ribose 5-phosphate <=> AMP + 5-Phospho-alpha-D-ribose 1-diphosphate (R01049, EC 2.7.6.1). Catalysed by ribose-phosphate pyrophosphokinase: prs (NSPWAT_2746).
D-Ribose 5-phosphate <=> D-Ribulose 5-phosphate (R01056, EC 5.3.1.6). Catalysed by ribose 5-phosphate isomerase B: ywlF (NSPWAT_1502).
D-Fructose 6-phosphate <=> D-Fructose 1,6-bisphosphate. D-Fructose 1,6-bisphosphate + H2O <=> D-Fructose 6-phosphate + Orthophosphate (R00762, EC 3.1.3.11). Catalysed by fructose-1,6-bisphosphatase I: fbp (NSPWAT_1390).
D-Fructose 6-phosphate <=> D-Fructose 1,6-bisphosphate. Diphosphate + D-Fructose 6-phosphate <=> Orthophosphate + D-Fructose 1,6-bisphosphate (R00764, EC 2.7.1.90). Catalysed by ATP-dependent phosphofructokinase / diphosphate-dependent phosphofructokinase: pfkA.
2-Oxoadipate <=> Glutaryl-CoA. 2-Oxoadipate + CoA + NAD+ <=> Glutaryl-CoA + CO2 + NADH + H+ (R01933, EC 1.2.1.-). Catalysed by dihydrolipoyl dehydrogenase: lpd, lpdA.
Indole <=> L-Tryptophan. L-Serine + Indole <=> L-Tryptophan + H2O (R00674, EC 4.2.1.20). Catalysed by tryptophan synthase alpha chain: trpA; tryptophan synthase beta chain: trpB.
L-Arginine <=> Agmatine. L-Arginine <=> Agmatine + CO2 (R00566, EC 4.1.1.19). Catalysed by arginine decarboxylase: speA (NSPWAT_1947).
Agmatine <=> N-Carbamoylputrescine. Agmatine + H2O <=> N-Carbamoylputrescine + Ammonia (R01416, EC 3.5.3.12). Catalysed by agmatine deiminase: NSPWAT_1563.
Prephenate <=> 3-(4-Hydroxyphenyl)pyruvate. Prephenate + NAD+ <=> 3-(4-Hydroxyphenyl)pyruvate + CO2 + NADH + H+ (R01728, EC 1.3.1.12). Catalysed by cyclohexadieny/prephenate dehydrogenase: NSPWAT_2777.
Isocitrate <=> Oxalosuccinate. Isocitrate + NADP+ <=> Oxalosuccinate + NADPH + H+ (R01899, EC 1.1.1.42). Catalysed by isocitrate dehydrogenase: icd (NSPWAT_0722).
Oxalosuccinate <=> 2-Oxoglutarate. Oxalosuccinate <=> 2-Oxoglutarate + CO2 (R00268, EC 1.1.1.42). Catalysed by isocitrate dehydrogenase: icd.
(S)-Malate <=> Fumarate. (S)-Malate <=> Fumarate + H2O (R01082, EC 4.2.1.2). Catalysed by fumarate hydratase, class II: fumC (NSPWAT_2793).
D-Glucose 1-phosphate <=> alpha-D-Glucose 6-phosphate (R00959, EC 5.4.2.2). Catalysed by phosphomannomutase / phosphoglucomutase: algC.
alpha-D-Glucose 6-phosphate <=> beta-D-Glucose 6-phosphate (R02739, EC 5.3.1.9). Catalysed by glucose-6-phosphate isomerase: pgi (NSPWAT_1235).
beta-D-Glucose 6-phosphate <=> D-Glucono-1,5-lactone 6-phosphate. beta-D-Glucose 6-phosphate + NADP+ <=> D-Glucono-1,5-lactone 6-phosphate + NADPH + H+ (R02736, EC 1.1.1.363, 1.1.1.49). Catalysed by glucose-6-phosphate 1-dehydrogenase: zwf (NSPWAT_0605).
D-Glucono-1,5-lactone 6-phosphate <=> 6-Phospho-D-gluconate. D-Glucono-1,5-lactone 6-phosphate + H2O <=> 6-Phospho-D-gluconate (R02035, EC 3.1.1.31). Catalysed by 6-phosphogluconolactonase: pgl (NSPWAT_0606).
6-Phospho-D-gluconate <=> D-Ribulose 5-phosphate. 6-Phospho-D-gluconate + NADP+ <=> D-Ribulose 5-phosphate + CO2 + NADPH + H+ (R01528, EC 1.1.1.44). Catalysed by 6-phosphogluconate dehydrogenase: NSPWAT_0604.
6-Phospho-D-gluconate <=> D-Ribulose 5-phosphate. 6-Phospho-D-gluconate + NAD+ <=> D-Ribulose 5-phosphate + CO2 + NADH + H+ (R10221, EC 1.1.1.343). Catalysed by 6-phosphogluconate dehydrogenase: NSPWAT_0604.
beta-D-Glucose 6-phosphate <=> D-Glucono-1,5-lactone 6-phosphate. beta-D-Glucose 6-phosphate + NAD+ <=> D-Glucono-1,5-lactone 6-phosphate + NADH + H+ (R10907, EC 1.1.1.363). Catalysed by glucose-6-phosphate 1-dehydrogenase: zwf.
alpha-D-Glucose 6-phosphate <=> beta-D-Fructose 6-phosphate (R02740, EC 5.3.1.9). Catalysed by glucose-6-phosphate isomerase: pgi.
alpha-D-Glucose 6-phosphate <=> D-Fructose 6-phosphate (R13199, EC 5.3.1.9). Catalysed by glucose-6-phosphate isomerase: pgi.
D-Glucose 1-phosphate <=> D-Glucose 6-phosphate (R08639, EC 5.4.2.2). Catalysed by phosphomannomutase / phosphoglucomutase: algC.
D-Glucose 6-phosphate <=> D-Glucose. ATP + D-Glucose <=> ADP + D-Glucose 6-phosphate (R00299, EC 2.7.1.2). Catalysed by glucokinase: glk (NSPWAT_1237).
D-Glucose 6-phosphate <=> D-Fructose 6-phosphate (R00771, EC 5.3.1.9). Catalysed by glucose-6-phosphate isomerase: pgi.
1D-myo-Inositol 3-phosphate <=> myo-Inositol. 1D-myo-Inositol 3-phosphate + H2O <=> myo-Inositol + Orthophosphate (R01187, EC 3.1.3.25). Catalysed by myo-inositol-1(or 4)-monophosphatase: suhB (NSPWAT_1948).
Starch <=> D-Glucose 1-phosphate. Starch + Orthophosphate <=> Amylose + D-Glucose 1-phosphate (R02111, EC 2.4.1.1). Catalysed by glycogen phosphorylase: glgP (NSPWAT_1607), NSPWAT_2250.
Succinate <=> Succinyl-CoA. ATP + Succinate + CoA <=> ADP + Orthophosphate + Succinyl-CoA (R00405, EC 6.2.1.5). Catalysed by succinyl-CoA synthetase alpha subunit: sucD (NSPWAT_1179); succinyl-CoA synthetase beta subunit: sucC (NSPWAT_1180).
Succinate <=> Fumarate. Quinone + Succinate <=> Hydroquinone + Fumarate (R02164, EC 1.3.5.1). Catalysed by succinate dehydrogenase flavoprotein subunit: sdhA (NSPWAT_0926), sdhA (NSPWAT_1095); succinate dehydrogenase iron-sulfur subunit: sdhB (NSPWAT_0925), sdhB (NSPWAT_1096); succinate dehydrogenase cytochrome b subunit: NSPWAT_1097.
L-Threonine <=> Glycine. L-Threonine <=> Glycine + Acetaldehyde (R00751, EC 4.1.2.48). Catalysed by threonine aldolase: ltaA (NSPWAT_1111).
Aminofructose 6-phosphate <=> Iminoerythrose 4-phosphate. Aminofructose 6-phosphate + D-Ribose 5-phosphate <=> Iminoerythrose 4-phosphate + Sedoheptulose 7-phosphate (R06590, EC 2.2.1.1). Catalysed by transketolase: NSPWAT_1473, NSPWAT_1474.
AMP <=> ADP. ATP + AMP <=> 2 ADP (R00127, EC 2.7.4.3). Catalysed by adenylate kinase: adk (NSPWAT_2563).
IMP <=> 1-(5'-Phosphoribosyl)-5-formamido-4-imidazolecarboxamide. IMP + H2O <=> 1-(5'-Phosphoribosyl)-5-formamido-4-imidazolecarboxamide (R01127, EC 3.5.4.10). Catalysed by phosphoribosylaminoimidazolecarboxamide formyltransferase / IMP cyclohydrolase: purH (NSPWAT_0481).
IMP <=> Xanthosine 5'-phosphate. IMP + NAD+ + H2O <=> Xanthosine 5'-phosphate + NADH + H+ (R01130, EC 1.1.1.205). Catalysed by IMP dehydrogenase: guaB (NSPWAT_0585).
Xanthosine 5'-phosphate <=> Xanthosine. Xanthosine 5'-phosphate + H2O <=> Xanthosine + Orthophosphate (R02719, EC 3.1.3.5). Catalysed by 5'/3'-nucleotidase: surE (NSPWAT_1058).
Sulfate <=> Adenylyl sulfate. ATP + Sulfate <=> Diphosphate + Adenylyl sulfate (R00529, EC 2.7.7.4). Catalysed by bifunctional enzyme CysN/CysC: NSPWAT_0373; sulfate adenylyltransferase subunit 2: cysD (NSPWAT_0374).
L-Asparagine <=> L-Aspartate. ATP + L-Aspartate + L-Glutamine + H2O <=> AMP + Diphosphate + L-Asparagine + L-Glutamate (R00578, EC 6.3.5.4). Catalysed by asparagine synthase (glutamine-hydrolysing): NSPWAT_2496.
Ethanol <=> Acetaldehyde. Ethanol + NADP+ <=> Acetaldehyde + NADPH + H+ (R00746, EC 1.1.1.2). Catalysed by alcohol/geraniol dehydrogenase (NADP+): ahr (NSPWAT_0258).
5-Phosphoribosylamine <=> 5-Phospho-alpha-D-ribose 1-diphosphate. 5-Phosphoribosylamine + Diphosphate + L-Glutamate <=> L-Glutamine + 5-Phospho-alpha-D-ribose 1-diphosphate + H2O (R01072, EC 2.4.2.14). Catalysed by amidophosphoribosyltransferase: purF (NSPWAT_0496).
L-Leucine <=> 4-Methyl-2-oxopentanoate. L-Leucine + 2-Oxoglutarate <=> 4-Methyl-2-oxopentanoate + L-Glutamate (R01090, EC 2.6.1.42). Catalysed by branched-chain amino acid aminotransferase: ilvE, NSPWAT_1466.
beta-D-Glucose <=> beta-D-Glucose 6-phosphate. ATP + beta-D-Glucose <=> ADP + beta-D-Glucose 6-phosphate (R01600, EC 2.7.1.2). Catalysed by glucokinase: glk.
Apo-[acyl-carrier protein] <=> Acyl-carrier protein. CoA + Apo-[acyl-carrier protein] <=> Adenosine 3',5'-bisphosphate + Acyl-carrier protein (R01625, EC 2.7.8.7). Catalysed by holo-[acyl-carrier protein] synthase: acpS (NSPWAT_1130).
alpha-D-Glucose <=> alpha-D-Glucose 6-phosphate. ATP + alpha-D-Glucose <=> ADP + alpha-D-Glucose 6-phosphate (R01786, EC 2.7.1.2). Catalysed by glucokinase: glk.
N-Acetylornithine <=> N-Acetyl-L-glutamate 5-semialdehyde. N-Acetylornithine + 2-Oxoglutarate <=> N-Acetyl-L-glutamate 5-semialdehyde + L-Glutamate (R02283, EC 2.6.1.11). Catalysed by acetylornithine/N-succinyldiaminopimelate aminotransferase: argD (NSPWAT_0991).
5-Phosphoribosylamine <=> 5'-Phosphoribosylglycinamide. ATP + 5-Phosphoribosylamine + Glycine <=> ADP + Orthophosphate + 5'-Phosphoribosylglycinamide (R04144, EC 6.3.4.13). Catalysed by phosphoribosylamine---glycine ligase: purD (NSPWAT_0223).
5'-Phosphoribosylglycinamide <=> 5'-Phosphoribosyl-N-formylglycinamide. 10-Formyltetrahydrofolate + 5'-Phosphoribosylglycinamide <=> Tetrahydrofolate + 5'-Phosphoribosyl-N-formylglycinamide (R04325, EC 2.1.2.2). Catalysed by phosphoribosylglycinamide formyltransferase 1: purN (NSPWAT_1072).
5'-Phosphoribosyl-N-formylglycinamide <=> 2-(Formamido)-N1-(5'-phosphoribosyl)acetamidine. ATP + 5'-Phosphoribosyl-N-formylglycinamide + L-Glutamine + H2O <=> ADP + Orthophosphate + 2-(Formamido)-N1-(5'-phosphoribosyl)acetamidine + L-Glutamate (R04463, EC 6.3.5.3). Catalysed by phosphoribosylformylglycinamidine synthase subunit PurS: purS (NSPWAT_0493); phosphoribosylformylglycinamidine synthase subunit PurQ / glutaminase: purQ; phosphoribosylformylglycinamidine synthase subunit PurL: purL (NSPWAT_0495).
5-Carboxyamino-1-(5-phospho-D-ribosyl)imidazole <=> 1-(5-Phospho-D-ribosyl)-5-amino-4-imidazolecarboxylate (R07405, EC 5.4.99.18). Catalysed by 5-(carboxyamino)imidazole ribonucleotide mutase: purE (NSPWAT_1132).
1-(5-Phospho-D-ribosyl)-5-amino-4-imidazolecarboxylate <=> 1-(5'-Phosphoribosyl)-5-amino-4-(N-succinocarboxamide)-imidazole. ATP + 1-(5-Phospho-D-ribosyl)-5-amino-4-imidazolecarboxylate + L-Aspartate <=> ADP + Orthophosphate + 1-(5'-Phosphoribosyl)-5-amino-4-(N-succinocarboxamide)-imidazole (R04591, EC 6.3.2.6). Catalysed by phosphoribosylaminoimidazole-succinocarboxamide synthase: purC (NSPWAT_0465).
1-(5'-Phosphoribosyl)-5-amino-4-(N-succinocarboxamide)-imidazole <=> 1-(5'-Phosphoribosyl)-5-amino-4-imidazolecarboxamide. 1-(5'-Phosphoribosyl)-5-amino-4-(N-succinocarboxamide)-imidazole <=> Fumarate + 1-(5'-Phosphoribosyl)-5-amino-4-imidazolecarboxamide (R04559, EC 4.3.2.2). Catalysed by adenylosuccinate lyase: purB (NSPWAT_0464).
1-(5'-Phosphoribosyl)-5-amino-4-imidazolecarboxamide <=> 1-(5'-Phosphoribosyl)-5-formamido-4-imidazolecarboxamide. 10-Formyltetrahydrofolate + 1-(5'-Phosphoribosyl)-5-amino-4-imidazolecarboxamide <=> Tetrahydrofolate + 1-(5'-Phosphoribosyl)-5-formamido-4-imidazolecarboxamide (R04560, EC 2.1.2.3). Catalysed by phosphoribosylaminoimidazolecarboxamide formyltransferase / IMP cyclohydrolase: purH.
2-Octaprenyl-6-methoxy-1,4-benzoquinone <=> 2-Octaprenyl-3-methyl-6-methoxy-1,4-benzoquinone. 2-Octaprenyl-6-methoxy-1,4-benzoquinone + S-Adenosyl-L-methionine <=> 2-Octaprenyl-3-methyl-6-methoxy-1,4-benzoquinone + S-Adenosyl-L-homocysteine (R04990). Catalysed by demethylmenaquinone methyltransferase / 2-methoxy-6-polyprenyl-1,4-benzoquinol methylase: ubiE.
Diplopterol <=> Squalene. Squalene + H2O <=> Diplopterol (R07323, EC 4.2.1.129). Catalysed by squalene-hopene/tetraprenyl-beta-curcumene cyclase: shc (NSPWAT_2830).
UDP-glucose <=> Sucrose 6'-phosphate. UDP-glucose + D-Fructose 6-phosphate <=> UDP + Sucrose 6'-phosphate (R00766, EC 2.4.1.14). Catalysed by sucrose-phosphate synthase: sps (NSPWAT_1032).
Sucrose <=> UDP-glucose. UDP-glucose + D-Fructose <=> UDP + Sucrose (R00806, EC 2.4.1.13). Catalysed by sucrose synthase: susA (NSPWAT_1033).
Enzyme N6-(dihydrolipoyl)lysine + NAD+ <=> Enzyme N6-(lipoyl)lysine + NADH + H+ (R07618, EC 1.8.1.4). Catalysed by dihydrolipoyl dehydrogenase: lpd, lpdA.

Other genes on the map:
ppdK (NSPWAT_2709): Pyruvate, phosphate dikinase [K01006; EC 2.7.9.1]
glpE (NSPWAT_1744): Thiosulfate sulfurtransferase GlpE [K02439; EC 2.8.1.1]
plsX (NSPWAT_1395): Phosphate acyltransferase [K03621; EC 2.3.1.274]
NSPWAT_1562: N-carbamoylputrescine amidase [K12251; EC 3.5.1.53]

The pathway described above: Biosynthesis of secondary metabolites - Nitrospina watsonii
KEGG pathway nwt01110

Modules complete in this genome:
Lysine biosynthesis, DAP aminotransferase pathway, aspartate => lysine (M00527)
Valine/isoleucine biosynthesis, pyruvate => valine / 2-oxobutanoate => isoleucine (M00019)
Cysteine biosynthesis, serine => cysteine (M00021)
Threonine biosynthesis, aspartate => homoserine => threonine (M00018)
Leucine biosynthesis, 2-oxoisovalerate => 2-oxoisocaproate (M00432)
dTDP-L-Rha biosynthesis, Glc-1P => dTDP-L-Rha (M00793)
Ornithine-ammonia cycle (M00978)
